One subsystem of SRR9205838.asm1 (Gibbons-Lab/2021_microbiome_course_data), a genome-scale metabolic model of an organism or community that the file does not name: 7 reactions and 1 gene.
The model file names no subsystems; reactions are grouped by the subsystem or pathway that their identifiers have in BiGG, VMH, KEGG or MetaCyc, so a group may be only a fragment of its pathway.

- Galactomannan(n=4 repeat units mannose, alpha-1,4 man) + 3 H2O → D-Galactose + 3 D-Mannose in the cytosol. Hydrolysis of galactomannan, encoded by k141_131_18.
- Galactomannan(n=6 repeat units mannose, alpha-1,4 man) + 5 H2O → 2 D-Galactose + 4 D-Mannose in the cytosol. Hydrolysis of galactomannan, encoded by k141_131_18.
- Glucomannan (n=4 repeat units, glc beta-1,4 man) + 3 H2O → D-Glucose + 3 D-Mannose in the cytosol. Hydrolysis of glucomannan, encoded by k141_131_18.
- Glucomannan (n=6 repeat units, glc beta-1,4 man) + 5 H2O → 2 D-Glucose + 4 D-Mannose in the cytosol. Hydrolysis of glucomannan, encoded by k141_131_18.
- H2O + Mannotetraose → D-Mannose + Mannotriose (beta-1,4) in the cytosol. Mannase, encoded by k141_131_18.
- H2O + Mannotriose (beta-1,4) → D-Mannose + Mannobiose (beta-1,4) in the cytosol. Mannase, encoded by k141_131_18.
- H2O + Mannobiose (beta-1,4) → 2 D-Mannose in the cytosol. Mannase, encoded by k141_131_18.

Subsystem: Mannan Metabolism